Aminobenzoate degradation - Mannheimia varigena USDA-ARS-USMARC-1388
KEGG pathway mve00627
Organism: Mannheimia varigena USDA-ARS-USMARC-1388 (Prokaryotes > Bacteria > other Gammaproteobacteria > Mannheimia)
The steps and any description are KEGG's general ones. This genome's genes are matched to them by orthology.
Only part of this genome's gene assignments is listed here.
Class: Metabolism > Xenobiotics biodegradation and metabolism

Reactions:
* Benzoyl phosphate => Benzoate. Benzoyl phosphate + H2O <=> Benzoate + Orthophosphate (R01421, EC 3.6.1.7). Catalysed by acylphosphatase: X875_16570.
* 3-Hydroxy-5-oxohexanoate => 3-Hydroxy-5-oxohexanoyl-CoA. 3-Hydroxy-5-oxohexanoate + Acetyl-CoA <=> 3-Hydroxy-5-oxohexanoyl-CoA + Acetate (R07832, EC 2.8.3.8). Catalysed by acetate CoA/acetoacetate CoA-transferase alpha subunit: X875_13710; acetate CoA/acetoacetate CoA-transferase beta subunit: X875_13720.
